AGORA 1.03 Sphingomonas paucimobilis HER1398: Propanoate metabolism
Organism: Sphingomonas paucimobilis HER1398
9 reactions and 12 genes.

1. Acetoacetyl Coenzyme A:Acetate Coa-Transferase, EC 6.2.1.16
   acetoacetate + ATP + CoA -> Acetoacetyl-CoA + AMP + Diphosphate  (cytosol)
   Genes: g.210585.CDS.1628 or ((g.210585.CDS.1436 or g.210585.CDS.585) and unknown gene)

2. Acetate Coenzyme A Ligase (ADP-Forming), EC 6.2.1.13
   ATP + CoA + propionate -> ADP + phosphate + Propanoyl-CoA  (cytosol)
   Genes: g.210585.CDS.782 and unknown gene

3. 2-Methylcitrate Synthase, EC 2.3.3.5
   H2O + Oxaloacetate + Propanoyl-CoA -> 2-methylcitrate(3-) + CoA + H+  (cytosol)
   Genes: g.210585.CDS.2253

4. 2-methylcitrate dehydratase, EC 4.2.1.79
   2-methylcitrate(3-) -> (Z)-but-2-ene-1,2,3-tricarboxylate + H2O  (cytosol)
   Genes: g.210585.CDS.2203

5. S 2 Methyl 3 oxopropanoyl CoA pyruvate carboxyltransferase
   (S)-methylmalonyl-CoA(5-) + pyruvate <-> Oxaloacetate + Propanoyl-CoA  (cytosol)
   Genes: g.210585.CDS.4194 or g.210585.CDS.2965

6. Malonyl CoA pyruvate carboxytransferase
   Malonyl-CoA + pyruvate <-> Acetyl-CoA + Oxaloacetate  (cytosol)
   Genes: g.210585.CDS.4194 or g.210585.CDS.2965

7. methylisocitrate lyase, EC 4.1.3.30
   (2S,3R)-3-hydroxybutane-1,2,3-tricarboxylate <-> pyruvate + Succinate  (cytosol)
   Genes: g.210585.CDS.2362

8. (S)-Methylmalonyl-CoA hydrolase
   H2O + (S)-methylmalonyl-CoA(5-) -> Methylmalonate + CoA + H+  (cytosol)
   Genes: g.210585.CDS.191

9. 3-Oxopropanoate:NADP+ oxidoreductase (decarboxylating, CoA-acetylating)
   CoA + 3-oxopropanoate + NADP+ <-> H+ + Malonyl-CoA + NADPH  (cytosol)
   Genes: g.210585.CDS.3660 or g.210585.CDS.1166

Genes: g.210585.CDS.1628, g.210585.CDS.1436, g.210585.CDS.585, g.210585.CDS.782, g.210585.CDS.4194, g.210585.CDS.2965, g.210585.CDS.2203, g.210585.CDS.2362, g.210585.CDS.2253, g.210585.CDS.191, g.210585.CDS.3660, g.210585.CDS.1166